Path2Models BMID000000142096: N-Glycan biosynthesis
Organism: Corynebacterium pseudotuberculosis 42/02-A
1 reaction and 1 gene.
The model assigns no subsystems; reactions are grouped by the KEGG pathway of their KEGG reaction, so a group may be only a fragment of its pathway. Arrows are two-way because the pipeline did not curate directions.

1. GDPmannose:dolichyl-phosphate O-beta-D-mannosyltransferase, EC 2.4.1.83
   H(+) + GDP-alpha-D-mannose + Dolichyl phosphate <=> Dolichyl phosphate D-mannose + GDP(2-)  (intracellular)
   Genes: Cp4202_1008